Cardiolipin Biosynthesis CL(18:2(9Z,12Z)/22:5(7Z,10Z,13Z,16Z,19Z)/18:4(6Z,9Z,12Z,15Z)/18:0) (SMP0659284)

Organism: Rattus norvegicus
Category: Metabolite Pathway / Metabolic

Summary:
Cardiolipin (CL) is an important component of the inner mitochondrial membrane where it constitutes about 20% of the total lipid composition. It is essential for the optimal function of numerous enzymes that are involved in mitochondrial energy metabolism (Wikipedia). Cardiolipin biosynthesis occurs mainly in the mitochondria, but there also exists an alternative synthesis route for CDP-diacylglycerol that takes place in the endoplasmic reticulum. This second route may supplement this pathway. All membrane-localized enzymes are coloured dark green in the image. First, dihydroxyacetone phosphate (or glycerone phosphate) from glycolysis is used by the cytosolic enzyme glycerol-3-phosphate dehydrogenase [NAD(+)] to synthesize sn-glycerol 3-phosphate. Second, the mitochondrial outer membrane enzyme glycerol-3-phosphate acyltransferase esterifies an acyl-group to the sn-1 position of sn-glycerol 3-phosphate to form 1-acyl-sn-glycerol 3-phosphate (lysophosphatidic acid or LPA). Third, the enzyme 1-acyl-sn-glycerol-3-phosphate acyltransferase converts LPA into phosphatidic acid (PA or 1,2-diacyl-sn-glycerol 3-phosphate) by esterifying an acyl-group to the sn-2 position of the glycerol backbone. PA is then transferred to the inner mitochondrial membrane to continue cardiolipin synthesis. Fourth, magnesium-dependent phosphatidate cytidylyltransferase catalyzes the conversion of PA into CDP-diacylglycerol. Fifth, CDP-diacylglycerol--glycerol-3-phosphate 3-phosphatidyltransferase synthesizes phosphatidylglycerophosphate (PGP). Sixth, phosphatidylglycerophosphatase and protein-tyrosine phosphatase dephosphorylates PGP to form phosphatidylglycerol (PG). Last, cardiolipin synthase catalyzes the synthesis of cardiolipin by transferring a phosphatidyl group from a second CDP-diacylglycerol to PG. It requires a divalent metal cation cofactor.

References:
PMID 15057822, PMID 22673903, PMID 15489334, PMID 15632090